One subsystem of Geobacillus thermoglucosidasius genome-scale model (biosustain/p-thermo), a genome-scale metabolic model of an organism or community that the file does not name: 727 reactions and 720 genes (part 1 of 3).

- Pyrophosphate + Water → 2 Orthophosphate in the cytosol. R00004, encoded by RTMO00131 or RTMO05104.
- 2 H2O2 → Oxygen + 2 Water in the cytosol. R00009, encoded by RTMO03052 or RTMO04279 or RTMO03053.
- Maltose + Water → 2 alpha-D-Glucose in the cytosol. R00028, encoded by RTMO04728.
- Water + Sucrose ⇌ alpha-D-Glucose + beta-D-Fructose in the cytosol. R00802, encoded by RTMO04728 or RTMO02808.
- alpha-D-Glucose ⇌ D-M in the cytosol. R00878, encoded by RTMO01748.
- D-Glucose ⇌ D-M in the cytosol. R00307, encoded by RTMO01748.
- ATP + D-M ⇌ ADP + D-Fructose 6-phosphate in the cytosol. R00760, encoded by RTMO02454.
- ATP + D-Fructose 6-phosphate ⇌ D-Fructose 1,6-bisphosphate + ADP in the cytosol. R00756, encoded by RTMO05024.
- Water + D-Fructose 1,6-bisphosphate → Orthophosphate + D-Fructose 6-phosphate in the cytosol. R00762, encoded by RTMO03964.
- D-Mannitol 1-phosphate + NAD+ ⇌ NADH + D-Fructose 6-phosphate + H+ in the cytosol. R00758, encoded by RTMO01654.
- Water + D-Glucosamine 6-phosphate ⇌ Ammonia + D-Fructose 6-phosphate in the cytosol. R00765, encoded by RTMO01048.
- CTP + D-Fructose 6-phosphate → CDP + D-Fructose 1,6-bisphosphate in the cytosol. R00767, encoded by RTMO05024.
- D-Fructose 1,6-bisphosphate ⇌ D-Glyceraldehyde 3-phosphate + Glyceronephosphate in the cytosol. R01068, encoded by RTMO03967.
- D-Fructose 6-phosphate + D-Glyceraldehyde 3-phosphate ⇌ D-Xylulose 5-phosphate + D-Erythrose 4-phosphate in the cytosol. R01067, encoded by RTMO04464.
- ATP + D-Xylulose ⇌ D-Xylulose 5-phosphate + ADP in the cytosol. R01639, encoded by RTMO01749.
- D-Xylulose 5-phosphate + Thiamin diphosphate → D-Glyceraldehyde 3-phosphate + alpha,beta-Dihydroxyethyl-TPP in the cytosol. R06861, encoded by RTMO04464.
- Indoleglycerol phosphate + L-Serine ⇌ D-Glyceraldehyde 3-phosphate + L-Tryptophan + Water in the cytosol. R02722, encoded by RTMO03793 or RTMO03794.
- D-Glyceraldehyde 3-phosphate + D-Ribulose 5-phosphate + L-Glutamine ⇌ Pyridoxal phosphate + L-Glutamate + Orthophosphate + 3 Water in the cytosol. R07456, encoded by RTMO02907.
- L-Glutamate + ATP → L-Glutamyl 5-phosphate + ADP in the cytosol. R00239, encoded by RTMO01984.
- L-Glutamyl 5-phosphate + NADPH + H+ → L-Glutamate 5-semialdehyde + Orthophosphate + NADP+ in the cytosol. R03313, encoded by RTMO02636.
- L-Glutamate 5-semialdehyde + NAD+ + Water ⇌ NADH + L-Glutamate + H+ in the cytosol. R00245, encoded by RTMO00400.
- L-Glutamate + Water + NAD+ ⇌ Ammonia + NADH + 2-Oxoglutarate + H+ in the cytosol. R00243, encoded by RTMO00422 or RTMO02528.
- NADPH + 2-Oxoglutarate + H+ + L-Glutamine → NADP+ + 2 L-Glutamate in the cytosol. R00114, encoded by RTMO00694 or RTMO01425 or RTMO01424.
- Water + L-Glutamate + NADP+ ⇌ Ammonia + NADPH + 2-Oxoglutarate + H+ in the cytosol. R00248, encoded by RTMO00422.
- 2-Oxoglutarate ⇌ Succinate semialdehyde + CO2 in the cytosol. R00272, encoded by RTMO03224.
- Succinate semialdehyde + NAD+ + Water → NADH + Succinate + H+ in the cytosol. R00713, encoded by RTMO01756 or RTMO01696 or RTMO00273.
- Succinate ⇌ Fumarate in the cytosol. R02164, encoded by RTMO04978 or RTMO04977 or RTMO04976.
- 1-(5'-Phosphoribosyl)-5-amino-4-(N-succinocarboxamide)-imidazole ⇌ Fumarate + 1-(5'-Phosphoribosyl)-5-amino-4-imidazolecarboxamide in the cytosol. R04559, encoded by RTMO00380.
- 1-(5'-Phosphoribosyl)-5-amino-4-imidazolecarboxamide + Pyrophosphate ⇌ 5-Phospho-alpha-D-ribose 1-diphosphate + 5-Amino-4-imidazolecarboxyamide in the cytosol. R04378, encoded by RTMO04957.
- Pyrophosphate + AMP ⇌ 5-Phospho-alpha-D-ribose 1-diphosphate + Adenine in the cytosol. R00190, encoded by RTMO02962 or RTMO04957.
- Pyrophosphate + UMP ⇌ 5-Phospho-alpha-D-ribose 1-diphosphate + Uracil in the cytosol. R00966, encoded by RTMO00190 or RTMO04595.
- 5-Phospho-alpha-D-ribose 1-diphosphate + ATP → Pyrophosphate + Phosphoribosyl-ATP in the cytosol. R01071, encoded by RTMO05097.
- Phosphoribosyl-ATP + Water → Pyrophosphate + Phosphoribosyl-AMP in the cytosol. R04035, encoded by RTMO04005.
- Water + Phosphoribosyl-AMP → 5-(5-Phospho-D-ribosylaminoformimino)-1-(5-phosphoribosyl)- imidazole-4-carboxamide in the cytosol. R04037, encoded by RTMO04005.
- 5-(5-Phospho-D-ribosylaminoformimino)-1-(5-phosphoribosyl)- imidazole-4-carboxamide → N-(5'-Phospho-D-1'-ribulosylformimino)-5-amino-1-(5''-phospho-D- ribosyl)-4-imidazolecarboxamide in the cytosol. R04640, encoded by RTMO04007.
- N-(5'-Phospho-D-1'-ribulosylformimino)-5-amino-1-(5''-phospho-D- ribosyl)-4-imidazolecarboxamide + L-Glutamine → 1-(5'-Phosphoribosyl)-5-amino-4-imidazolecarboxamide + D-erythro-1-(Imidazol-4-yl)glycerol 3-phosphate + L-Glutamate in the cytosol. R04558, encoded by RTMO04006 or RTMO05095.
- Ammonia + ATP + L-Glutamate → ADP + Orthophosphate + L-Glutamine in the cytosol. R00253, encoded by RTMO04469.
- L-Glutamine + Water ⇌ Ammonia + L-Glutamate in the cytosol. R00256, encoded by RTMO04125 or RTMO05051 or RTMO02982 or RTMO03813 or RTMO04126 or RTMO02668 or RTMO03815.
- Acetyl-CoA + L-Glutamate ⇌ N-Acetyl-L-glutamate + CoA in the cytosol. R00259, encoded by RTMO03809.
- L-Glutamate + N-Acetylornithine ⇌ N-Acetyl-L-glutamate + L-Ornithine in the cytosol. R02282, encoded by RTMO03809.
- N-Acetyl-L-glutamate + ATP → N-Acetyl-L-glutamate 5-phosphate + ADP in the cytosol. R02649, encoded by RTMO03810.
- N-Acetyl-L-glutamate 5-phosphate + NADPH + H+ → N-Acetyl-L-glutamate 5-semialdehyde + NADP+ + Orthophosphate in the cytosol. R03443, encoded by RTMO04648.
- N-Acetyl-L-glutamate 5-semialdehyde + L-Glutamate → 2-Oxoglutarate + N-Acetylornithine in the cytosol. R02283, encoded by RTMO03811.
- 2-Oxoglutarate + L-Aspartate ⇌ L-Glutamate + Oxaloacetate in the cytosol. R00355, encoded by RTMO03310 or RTMO04309.
- L-Glutamate ⇌ D-Glutamate in the cytosol. R00260, encoded by RTMO02705.
- D-Phenylalanine + 2-Oxoglutarate ⇌ Phenylpyruvate + D-Glutamate in the cytosol. R01582, encoded by RTMO04036 or RTMO01867.
- Water + NAD+ + L-Phenylalanine ⇌ Phenylpyruvate + Ammonia + NADH + H+ in the cytosol. R00688, encoded by RTMO00140.
- L-Phenylalanine + 2-Oxoglutarate ⇌ Phenylpyruvate + L-Glutamate in the cytosol. R00694, encoded by RTMO00246 or RTMO03134 or RTMO04309 or RTMO03795 or RTMO00859 or RTMO03310.
- Phenylpyruvate + CO2 + Water ⇌ Prephenate in the cytosol. R01373, encoded by RTMO00996.
- Chorismate ⇌ Prephenate in the cytosol. R01715, encoded by RTMO02398 or RTMO04297 or RTMO00995.
- NAD+ + Prephenate ⇌ 3-(4-Hydroxyphenyl)pyruvate + CO2 + NADH + H+ in the cytosol. R01728, encoded by RTMO03797.
- 3-(4-Hydroxyphenyl)pyruvate + L-Glutamate ⇌ 2-Oxoglutarate + L-Tyrosine in the cytosol. R00734, encoded by RTMO00246 or RTMO04309 or RTMO03795 or RTMO00859 or RTMO03134 or RTMO03310.
- L-Ornithine + 2-Oxoglutarate ⇌ L-Glutamate 5-semialdehyde + L-Glutamate in the cytosol. R00667, encoded by RTMO02760.
- Water + Glutathione ⇌ Cys-Gly + L-Glutamate in the cytosol. R00494, encoded by RTMO00224.
- Water + L-Glutamine + UTP + ATP ⇌ ADP + Orthophosphate + L-Glutamate + CTP in the cytosol. R00573, encoded by RTMO04823.
- Water + L-Glutamine + L-Aspartate + ATP ⇌ L-Asparagine + Pyrophosphate + L-Glutamate + AMP in the cytosol. R00578, encoded by RTMO05051 or RTMO02982.
- L-Asparagine + Water → Ammonia + L-Aspartate in the cytosol. R00485, encoded by RTMO04284.
- Water + L-Aspartate + Oxygen → Ammonia + H2O2 + Oxaloacetate in the cytosol. R00357, encoded by RTMO03769.
- Oxaloacetate → CO2 + Pyruvate in the cytosol. R00217, encoded by RTMO01831 or RTMO01473.
- CoA + NAD+ + Pyruvate → CO2 + NADH + Acetyl-CoA + H+ in the cytosol. R00209, encoded by RTMO00827 or RTMO00137 or RTMO00828 or RTMO03630 or RTMO03629 or RTMO01601 or RTMO04026 or RTMO00832 or RTMO01152 or RTMO00831 or RTMO00139 or RTMO00135 or RTMO00138.
- Formate + Acetyl-CoA ⇌ CoA + Pyruvate in the cytosol. R00212, encoded by RTMO02835 or RTMO02836.
- CO2 + NADH + Pyruvate + H+ ⇌ (S)-Malate + NAD+ in the cytosol. R00214, encoded by RTMO01831 or RTMO01473.
- CoA + (S)-Malate → Glyoxylate + Acetyl-CoA + Water in the cytosol. R00472, encoded by RTMO01832.
- Acetyl-CoA + Orthophosphate ⇌ Acetyl phosphate + CoA in the cytosol. R00230, encoded by RTMO04839.
- Acetate + ATP ⇌ Acetyl phosphate + ADP in the cytosol. R00315, encoded by RTMO00945.
- Acetyl phosphate + Water → Orthophosphate + Acetate in the cytosol. R00317, encoded by RTMO00593.
- ATP + Acetate ⇌ Acetyl adenylate + Pyrophosphate in the cytosol. R00316, encoded by RTMO02238 or RTMO00940 or RTMO02405 or RTMO01624.
- Acetyl adenylate + CoA ⇌ AMP + Acetyl-CoA in the cytosol. R00236, encoded by RTMO02238 or RTMO00940 or RTMO01624 or RTMO02405.
- Acetyl-CoA + D-Alanine → 2-Amino-4-oxopentanoic acid + CoA in the cytosol. R00399, encoded by RTMO00916 or RTMO01322 or RTMO01901 or RTMO00917 or RTMO01431 or RTMO04404 or RTMO05103 or RTMO02075 or RTMO00369 or RTMO03772 or RTMO03935 or RTMO00451 or RTMO01687 or RTMO03599 or RTMO03597 or RTMO03877 or RTMO02773 or RTMO02403 or RTMO03193 or RTMO00640 or RTMO02076.
- L-Serine + Acetyl-CoA ⇌ O-Acetyl-L-serine + CoA in the cytosol. R00586, encoded by RTMO04866.
- O-Acetyl-L-serine + Hydrogen sulfide → Acetate + L-Cysteine in the cytosol. R00897, encoded by RTMO02459 or RTMO02285 or RTMO00444 or RTMO02967 or RTMO01843.
- O-Acetylhomoserine + Hydrogen sulfide ⇌ L-Homocysteine + Acetate in the cytosol. R01287, encoded by RTMO00444 or RTMO02459 or RTMO03881.
- 5-Methyltetrahydrofolate + L-Homocysteine → Tetrahydrofolate + L-Methionine in the cytosol. R00946, encoded by RTMO02784 or RTMO02786.
- Water + L-Methionine → 2-Oxobutanoate + Methanethiol + Ammonia in the cytosol. R00654, encoded by RTMO01990 or RTMO03255.
- Methanethiol + O-Acetylhomoserine → Acetate + L-Methionine in the cytosol. R00651, encoded by RTMO00444 or RTMO03881 or RTMO02459.
- N-Acetyl-D-glucosamine 6-phosphate + Water ⇌ D-Glucosamine 6-phosphate + Acetate in the cytosol. R02059, encoded by RTMO01051.
- D-Glucosamine 6-phosphate → alpha-D-Glucosamine 1-phosphate in the cytosol. R02060, encoded by RTMO03238.
- Acetyl-CoA + alpha-D-Glucosamine 1-phosphate → N-Acetyl-alpha-D-glucosamine 1-phosphate + CoA in the cytosol. R05332, encoded by RTMO02942.
- N-Acetyl-alpha-D-glucosamine 1-phosphate + UTP → Pyrophosphate + UDP-N-acetyl-D-glucosamine in the cytosol. R00416, encoded by RTMO02942.
- Water + UDP-N-acetyl-D-glucosamine → N-Acetyl-D-mannosamine + UDP in the cytosol. R00414, encoded by RTMO05209.
- UDP + N-Acetyl-D-mannosamine → UDP-N-acetyl-D-mannosamine + Water in the cytosol. R02707, encoded by RTMO00038 or RTMO02911 or RTMO05209 or RTMO03290.
- UDP-N-acetyl-D-glucosamine ⇌ UDP-N-acetyl-D-mannosamine in the cytosol. R00420, encoded by RTMO05209.
- 2 NAD+ + UDP-N-acetyl-D-mannosamine + Water → UDP-N-acetyl-D-mannosaminouronate + 2 NADH + 2 H+ in the cytosol. R03317, encoded by RTMO05629 or RTMO02261 or RTMO01041 or RTMO02259 or RTMO05206 or RTMO02260 or RTMO02545 or RTMO01643 or RTMO03137 or RTMO05158 or RTMO02838 or RTMO00898 or RTMO01107 or RTMO05835.
- N-Acetyl-D-glucosaminyldiphosphoundecaprenol + UDP-N-acetyl-D-mannosamine ⇌ N-Acetyl-beta-D-mannosaminyl-1,4-N-acetyl-D- glucosaminyldiphosphoundecaprenol + UDP in the cytosol. R05566, encoded by RTMO05205.
- UDP-N-acetyl-D-glucosamine + Phosphoenolpyruvate → UDP-N-acetyl-3-(1-carboxyvinyl)-D-glucosamine + Orthophosphate in the cytosol. R00660, encoded by RTMO03965 or RTMO00218.
- UDP-N-acetyl-3-(1-carboxyvinyl)-D-glucosamine + NADH + H+ → NAD+ + UDP-N-acetylmuramate in the cytosol. R03191, encoded by RTMO03928 or RTMO04093.
- ATP + L-Alanine + UDP-N-acetylmuramate → ADP + Orthophosphate + UDP-N-acetylmuramoyl-L-alanine in the cytosol. R03193, encoded by RTMO02393.
- ATP + UDP-N-acetylmuramoyl-L-alanine + D-Glutamate → UDP-N-acetylmuramoyl-L-alanyl-D-glutamate + ADP + Orthophosphate in the cytosol. R02783, encoded by RTMO04095.
- meso-2,6-Diaminoheptanedioate + UDP-N-acetylmuramoyl-L-alanyl-D-glutamate + ATP → UDP-N-acetylmuramoyl-L-alanyl-D-gamma-glutamyl-meso-2,6- diaminopimelate + ADP + Orthophosphate in the cytosol. R02788, encoded by RTMO04100.
- ATP + UDP-N-acetylmuramoyl-L-alanyl-D-gamma-glutamyl-meso-2,6- diaminopimelate + D-Alanyl-D-alanine → UDP-N-acetylmuramoyl-L-alanyl-D-glutamyl-6-carboxy-L-lysyl-D-alanyl- D-alanine + ADP + Orthophosphate in the cytosol. R04617, encoded by RTMO00344.
- di-trans,poly-cis-Undecaprenyl phosphate + UDP-N-acetylmuramoyl-L-alanyl-D-glutamyl-6-carboxy-L-lysyl-D-alanyl- D-alanine ⇌ UMP + Undecaprenyl-diphospho-N-acetylmuramoyl-L-alanyl-D-glutamyl-meso- 2,6-diaminopimeloyl-D-alanyl-D-alanine in the cytosol. R05630, encoded by RTMO04098.
- Undecaprenyl-diphospho-N-acetylmuramoyl-L-alanyl-D-glutamyl-meso- 2,6-diaminopimeloyl-D-alanyl-D-alanine + UDP-N-acetyl-D-glucosamine ⇌ Undecaprenyl-diphospho-N-acetylmuramoyl-(N-acetylglucosamine)-L- alanyl-D-glutamyl-meso-2,6-diaminopimeloyl-D-alanyl-D-alanine + UDP in the cytosol. R05032, encoded by RTMO00339.
- Undecaprenyl-diphospho-N-acetylmuramoyl-(N-acetylglucosamine)-L- alanyl-D-glutamyl-meso-2,6-diaminopimeloyl-D-alanyl-D-alanine → Undecaprenyldiphosphate in the cytosol. R04519, encoded by RTMO04247 or RTMO02406.
- Undecaprenyldiphosphate + Water → Orthophosphate + di-trans,poly-cis-Undecaprenyl phosphate in the cytosol. R05627, encoded by RTMO04924 or RTMO00303.
- di-trans,poly-cis-Undecaprenyl phosphate + UDP-D-galactose → UMP + alpha-D-Galactosyl-diphosphoundecaprenol in the cytosol. R01535, encoded by RTMO02544.
- ATP + UMP ⇌ UDP + ADP in the cytosol. R00158, encoded by RTMO01021 or RTMO04555.
- UMP + Water → Uridine + Orthophosphate in the cytosol. R00963, encoded by RTMO03070 or RTMO02081.
- ATP + Uridine ⇌ UMP + ADP in the cytosol. R00964, encoded by RTMO04933.
- UMP + CO2 → Orotidine 5'-phosphate in the cytosol. R00965, encoded by RTMO04131.
- 5-Phospho-alpha-D-ribose 1-diphosphate + Orotate ⇌ Orotidine 5'-phosphate + Pyrophosphate in the cytosol. R01870, encoded by RTMO04132.
- UTP + Uridine ⇌ UMP + UDP in the cytosol. R00967, encoded by RTMO04933.
- Uridine + GTP ⇌ UMP + GDP in the cytosol. R00968, encoded by RTMO04933.
- Uridine + ITP ⇌ UMP + IDP in the cytosol. R00970, encoded by RTMO04933.
- ATP + IDP ⇌ ADP + ITP in the cytosol. R00722, encoded by RTMO05248 or RTMO04294.
- Pyruvate + ITP → IDP + Phosphoenolpyruvate in the cytosol. R00724, encoded by RTMO02253.
- dATP + Pyruvate ⇌ dADP + Phosphoenolpyruvate in the cytosol. R01138, encoded by RTMO02253.
- ATP + dADP ⇌ dATP + ADP in the cytosol. R01137, encoded by RTMO04294 or RTMO05248.
- dATP ⇌ Pyrophosphate + DNA in the cytosol. R00375, encoded by RTMO02428 or RTMO01971 or RTMO02921 or RTMO02896 or RTMO03427 or RTMO04991 or RTMO04905 or RTMO00939 or RTMO02913 or RTMO02735.
- dGTP ⇌ Pyrophosphate + DNA in the cytosol. R00376, encoded by RTMO01971 or RTMO02428 or RTMO04905 or RTMO02896 or RTMO03427 or RTMO00939 or RTMO02913 or RTMO04991 or RTMO02735 or RTMO02921.
- dCTP ⇌ Pyrophosphate + DNA in the cytosol. R00377, encoded by RTMO01971 or RTMO02428 or RTMO02921 or RTMO02896 or RTMO04905 or RTMO03427 or RTMO02913 or RTMO04991 or RTMO00939 or RTMO02735.
- dTTP ⇌ Pyrophosphate + DNA in the cytosol. R00378, encoded by RTMO02428 or RTMO02921 or RTMO01971 or RTMO04991 or RTMO03427 or RTMO02735 or RTMO04905 or RTMO02896 or RTMO00939 or RTMO02913.
- Cytidine + dATP ⇌ dADP + CMP in the cytosol. R01548, encoded by RTMO04933.
- ATP + dAMP ⇌ dADP + ADP in the cytosol. R01547, encoded by RTMO05248.
- Uridine + dATP ⇌ UMP + dADP in the cytosol. R01549, encoded by RTMO04933.
- Water + thioredoxin disulfide + dADP → thioredoxin + ADP in the cytosol. R02017, encoded by RTMO00039 or RTMO04034 or RTMO04031 or RTMO00041.
- NADP+ + thioredoxin → thioredoxin disulfide + NADPH + H+ in the cytosol. R02016, encoded by RTMO04282 or RTMO02447 or RTMO05075 or RTMO03997.
- Water + dGDP + thioredoxin disulfide → thioredoxin + GDP in the cytosol. R02019, encoded by RTMO04034 or RTMO04031 or RTMO00041 or RTMO00039.
- dCDP + Water + thioredoxin disulfide → CDP + thioredoxin in the cytosol. R02024, encoded by RTMO04031 or RTMO00041 or RTMO04034 or RTMO00039.
- Orthophosphate ⇌ RNA_C00046 + CDP in the cytosol. R00440, encoded by RTMO04539.
- ATP ⇌ Pyrophosphate + RNA_C00046 in the cytosol. R00435, encoded by RTMO05254 or RTMO04539 or RTMO04080 or RTMO04824 or RTMO04082 or RTMO03624.
- Orthophosphate ⇌ ADP + RNA_C00046 in the cytosol. R00437, encoded by RTMO04539.
- Orthophosphate ⇌ RNA_C00046 + UDP in the cytosol. R00438, encoded by RTMO04539.
- Orthophosphate ⇌ RNA_C00046 + GDP in the cytosol. R00439, encoded by RTMO04539.
- GTP ⇌ RNA_C00046 + Pyrophosphate in the cytosol. R00441, encoded by RTMO03624 or RTMO05254 or RTMO04080 or RTMO04824 or RTMO04082.
- CTP ⇌ RNA_C00046 + Pyrophosphate in the cytosol. R00442, encoded by RTMO03624 or RTMO05254 or RTMO04080 or RTMO04824 or RTMO04082.
- UTP ⇌ RNA_C00046 + Pyrophosphate in the cytosol. R00443, encoded by RTMO03624 or RTMO04080 or RTMO05254 or RTMO04082 or RTMO04824.
- CMP + ATP ⇌ CDP + ADP in the cytosol. R00512, encoded by RTMO01021.
- ATP + CDP ⇌ ADP + CTP in the cytosol. R00570, encoded by RTMO04294 or RTMO05248.
- Pyruvate + CTP → CDP + Phosphoenolpyruvate in the cytosol. R00572, encoded by RTMO02253.
- Water + D-Erythrose 4-phosphate + Phosphoenolpyruvate → 2-Dehydro-3-deoxy-D-arabino-heptonate7-phosphate + Orthophosphate in the cytosol. R01826, encoded by RTMO02398.
- 2-Dehydro-3-deoxy-D-arabino-heptonate7-phosphate → 3-Dehydroquinate + Orthophosphate in the cytosol. R03083, encoded by RTMO04296.
- 3-Dehydroquinate ⇌ 3-Dehydroshikimate + Water in the cytosol. R03084, encoded by RTMO00030.
- Shikimate + NADP+ ⇌ 3-Dehydroshikimate + NADPH + H+ in the cytosol. R02413, encoded by RTMO04918.
- Shikimate 3-phosphate + Phosphoenolpyruvate ⇌ Orthophosphate + 5-O-(1-Carboxyvinyl)-3-phosphoshikimate in the cytosol. R03460, encoded by RTMO04298.
- 5-O-(1-Carboxyvinyl)-3-phosphoshikimate → Chorismate + Orthophosphate in the cytosol. R01714, encoded by RTMO04295.
- Ammonia + Chorismate → Anthranilate + Pyruvate + Water in the cytosol. R00985, encoded by RTMO02969 or RTMO03788.
- L-Serine ⇌ Ammonia + Pyruvate in the cytosol. R00220, encoded by RTMO03186 or RTMO00786 or RTMO03180 or RTMO03181 or RTMO02095 or RTMO05351.
- Ammonia + NADH + Pyruvate + H+ → Water + NAD+ + L-Alanine in the cytosol. R00396, encoded by RTMO02817 or RTMO03185.
- L-Alanine ⇌ D-Alanine in the cytosol. R00401, encoded by RTMO00353.
- D-Alanine + 2-Oxoglutarate → D-Glutamate + Pyruvate in the cytosol. R01148, encoded by RTMO04036 or RTMO01867.
- Pyruvate + GTP → GDP + Phosphoenolpyruvate in the cytosol. R00430, encoded by RTMO02253.
- Pyruvate + UTP → UDP + Phosphoenolpyruvate in the cytosol. R00659, encoded by RTMO02253.
- L-Cysteine + Water ⇌ Hydrogen sulfide + Ammonia + Pyruvate in the cytosol. R00782, encoded by RTMO03882 or RTMO04263.
- L-Homocysteine + Ammonia + Pyruvate → Cystathionine + Water in the cytosol. R01285, encoded by RTMO03882 or RTMO04263.
- Succinate + Cystathionine ⇌ O-Succinyl-L-homoserine + L-Cysteine in the cytosol. R02508, encoded by RTMO03881.
- Water + O-Succinyl-L-homoserine → 2-Oxobutanoate + Ammonia + Succinate in the cytosol. R00999, encoded by RTMO03881.
- 2-(alpha-Hydroxyethyl)thiamine diphosphate + 2-Oxobutanoate ⇌ (S)-2-Aceto-2-hydroxybutanoate + Thiamin diphosphate in the cytosol. R04673, encoded by RTMO02719 or RTMO02716 or RTMO00549.
- Water + Thiamin diphosphate → Thiamin monophosphate + Orthophosphate in the cytosol. R00615, encoded by RTMO04972.
- ATP + Thiamin monophosphate ⇌ ADP + Thiamin diphosphate in the cytosol. R00617, encoded by RTMO00250.
- ATP + Thiamin diphosphate → Thiamin triphosphate + ADP in the cytosol. R00616, encoded by RTMO04039.
- 2-Acetolactate + Thiamin diphosphate ⇌ 2-(alpha-Hydroxyethyl)thiamine diphosphate + Pyruvate in the cytosol. R03050, encoded by RTMO00549 or RTMO02719 or RTMO02716.
- Thiamin diphosphate + (S)-2-Acetolactate ⇌ 2-(alpha-Hydroxyethyl)thiamine diphosphate + Pyruvate in the cytosol. R04672, encoded by RTMO00549 or RTMO02719 or RTMO02716.
- Pyruvate + dGTP → dGDP + Phosphoenolpyruvate in the cytosol. R01858, encoded by RTMO02253.
- dGDP + ATP ⇌ dGTP + ADP in the cytosol. R01857, encoded by RTMO04294 or RTMO05248.
- dGTP + Uridine → UMP + dGDP in the cytosol. R01880, encoded by RTMO04933.
- ATP + dGMP ⇌ dGDP + ADP in the cytosol. R02090, encoded by RTMO02531.
- dGTP + Cytidine ⇌ dGDP + CMP in the cytosol. R02091, encoded by RTMO04933.
- dTTP + Uridine ⇌ UMP + dTDP in the cytosol. R02097, encoded by RTMO04933.
- dTDP + ATP ⇌ ADP + dTTP in the cytosol. R02093, encoded by RTMO04294 or RTMO05248.
- dTTP + Cytidine ⇌ dTDP + CMP in the cytosol. R02096, encoded by RTMO04933.
- ATP + dTMP ⇌ dTDP + ADP in the cytosol. R02094, encoded by RTMO00981 or RTMO00980 or RTMO02920.
- dCTP + Uridine ⇌ UMP + dCDP in the cytosol. R02327, encoded by RTMO04933.
- ATP + dCMP ⇌ ADP + dCDP in the cytosol. R01665, encoded by RTMO01021.
- ATP + dCDP ⇌ ADP + dCTP in the cytosol. R02326, encoded by RTMO05248 or RTMO04294.
- Cytidine + dCTP ⇌ CMP + dCDP in the cytosol. R02371, encoded by RTMO04933.
- Uridine + dUTP ⇌ UMP + dUDP in the cytosol. R02332, encoded by RTMO04933.
- ATP + dUMP ⇌ dUDP + ADP in the cytosol. R02098, encoded by RTMO00981 or RTMO00980 or RTMO02920.
- dUDP + ATP ⇌ ADP + dUTP in the cytosol. R02331, encoded by RTMO05248 or RTMO04294.
- Cytidine + dUTP ⇌ dUDP + CMP in the cytosol. R02372, encoded by RTMO04933.
- Pyruvate → Phosphoenolpyruvate in the cytosol. R02320, encoded by RTMO02253.
- D-Glyceraldehyde 3-phosphate + Pyruvate → 1-Deoxy-D-xylulose 5-phosphate + CO2 in the cytosol. R05636, encoded by RTMO04050.
- 1-Deoxy-D-xylulose 5-phosphate + NADPH + H+ → NADP+ + 2-C-Methyl-D-erythritol 4-phosphate in the cytosol. R05688, encoded by RTMO04551.
- CTP + 2-C-Methyl-D-erythritol 4-phosphate → 4-(Cytidine 5'-diphospho)-2-C-methyl-D-erythritol + Pyrophosphate in the cytosol. R05633, encoded by RTMO04863.
- ATP + 4-(Cytidine 5'-diphospho)-2-C-methyl-D-erythritol → 2-Phospho-4-(cytidine 5'-diphospho)-2-C-methyl-D-erythritol + ADP in the cytosol. R05634, encoded by RTMO02937.
- 2-Phospho-4-(cytidine 5'-diphospho)-2-C-methyl-D-erythritol → 2-C-Methyl-D-erythritol 2,4-cyclodiphosphate + CMP in the cytosol. R05637, encoded by RTMO04864.
- 2-C-Methyl-D-erythritol 2,4-cyclodiphosphate + 2 Reduced ferredoxin → 2 Oxidized ferredoxin + 1-Hydroxy-2-methyl-2-butenyl 4-diphosphate + Water in the cytosol. R08689, encoded by RTMO00097.
- 2 H+ + 2 Reduced ferredoxin ⇌ 2 Oxidized ferredoxin + Hydrogen in the cytosol. R00019, encoded by RTMO02070.
- Ammonia + 2 Water + 6 Oxidized ferredoxin → 6 Reduced ferredoxin + Nitrite + 6 H+ in the cytosol. R00790, encoded by RTMO00597.
- Ferrocytochrome c + Nitrite + H+ → Water + Nitric oxide + Ferricytochrome c in the cytosol. R00783, encoded by RTMO04657.
- 2 Ferrocytochrome c + H2O2 ⇌ 2 Ferricytochrome c + 2 Water in the cytosol. R00017, encoded by RTMO00166.
- Nitrite + 2 Ferricytochrome c + Water → 2 Ferrocytochrome c + Nitrate + 2 H+ in the cytosol. R01106, encoded by RTMO03776 or RTMO03773 or RTMO04417 or RTMO03775.
- 4 H+ + 4 Ferrocytochrome c + Oxygen → 4 Ferricytochrome c + 2 Water in the cytosol. R00081, encoded by RTMO02826 or RTMO04339 or RTMO02829 or RTMO04631 or RTMO02828 or RTMO04632 or RTMO04633 or RTMO00807 or RTMO04657.
- Ubiquinol + Nitrate → Ubiquinone + Nitrite + Water in the cytosol. R02165, encoded by RTMO03773 or RTMO03776 or RTMO04417 or RTMO03775.
- Ferricytochrome c2 + Water + Nitric oxide ⇌ Ferrocytochrome c2 + Nitrite + H+ in the cytosol. R00784, encoded by RTMO04657.
- 4 Ferrocytochrome c2 + Oxygen → 4 Ferricytochrome c2 + 2 Water in the cytosol. R00082, encoded by RTMO04657 or RTMO04339 or RTMO02826 or RTMO04631 or RTMO02829 or RTMO04632 or RTMO02828 or RTMO04633 or RTMO00807.
- 2 Nitrate + NAD+ → H+ + 2 Oxygen + NADH + 2 Nitric oxide in the cytosol. R05724, encoded by RTMO02323.
- 2 Nitric oxide + NADPH + 2 Oxygen + H+ ⇌ 2 Nitrate + NADP+ in the cytosol. R05725, encoded by RTMO02323.
- H+ + NADPH + 1-Hydroxy-2-methyl-2-butenyl 4-diphosphate → Isopentenyl diphosphate + NADP+ + Water in the cytosol. R05884, encoded by RTMO00109.
- Dimethylallyl diphosphate + Isopentenyl diphosphate → Geranyl diphosphate + Pyrophosphate in the cytosol. R01658, encoded by RTMO02389 or RTMO04049.
- Geranyl diphosphate + Isopentenyl diphosphate → Pyrophosphate + trans,trans-Farnesyl diphosphate in the cytosol. R02003, encoded by RTMO02389 or RTMO04049.
- Isopentenyl diphosphate + trans,trans-Farnesyl diphosphate → Geranylgeranyl diphosphate + Pyrophosphate in the cytosol. R02061, encoded by RTMO02389 or RTMO04049.
- Geranylgeranyl diphosphate + Isopentenyl diphosphate → all-trans-Pentaprenyl diphosphate + Pyrophosphate in the cytosol. R07475, encoded by RTMO00417 or RTMO00808.
- Isopentenyl diphosphate + all-trans-Pentaprenyl diphosphate → Pyrophosphate + all-trans-Hexaprenyl diphosphate in the cytosol. R05613, encoded by RTMO00808 or RTMO00417.
- all-trans-Hexaprenyl diphosphate + Isopentenyl diphosphate → all-trans-Heptaprenyl diphosphate + Pyrophosphate in the cytosol. R05612, encoded by RTMO00808 or RTMO00417.
- Isopentenyl diphosphate + all-trans-Heptaprenyl diphosphate → Pyrophosphate + all-trans-Octaprenyl diphosphate in the cytosol. R05611, encoded by RTMO00808 or RTMO00417.
- all-trans-Octaprenyl diphosphate + 1,4-Dihydroxy-2-naphthoate → 2dmmq7 + Pyrophosphate + CO2 in the cytosol. R05617, encoded by RTMO03220.
- 2dmmq7 + S-Adenosyl-L-methionine → mql7 + S-Adenosyl-L-homocysteine in the cytosol. R04993, encoded by RTMO02388.
- S-Adenosyl-L-homocysteine + Water → Adenine + S-Ribosyl-L-homocysteine in the cytosol. R00194, encoded by RTMO02286.
- Water + Adenine → Hypoxanthine + Ammonia in the cytosol. R01244, encoded by RTMO00392.
- Pyrophosphate + IMP ⇌ 5-Phospho-alpha-D-ribose 1-diphosphate + Hypoxanthine in the cytosol. R01132, encoded by RTMO02962.
- 5-Phospho-alpha-D-ribose 1-diphosphate + L-Glutamine + Water → 5-Phosphoribosylamine + Pyrophosphate + L-Glutamate in the cytosol. R01072, encoded by RTMO00385.
- (S)-1-Pyrroline-5-carboxylate + NAD+ + 2 Water ⇌ NADH + L-Glutamate + H+ in the cytosol. R00707, encoded by RTMO00400.
- 2 Water + NADP+ + (S)-1-Pyrroline-5-carboxylate ⇌ NADPH + L-Glutamate + H+ in the cytosol. R00708, encoded by RTMO00400.
- 4-Aminobutanoate + 2-Oxoglutarate ⇌ Succinate semialdehyde + L-Glutamate in the cytosol. R01648, encoded by RTMO01695 or RTMO01698.
- Water + NADP+ + Succinate semialdehyde → NADPH + Succinate + H+ in the cytosol. R00714, encoded by RTMO01756 or RTMO01696 or RTMO00273.
- ATP + L-Glutamate + 10-Formyltetrahydrofolate → 10-Formyltetrahydrofolyl L-glutamate + ADP + Orthophosphate in the cytosol. R01654, encoded by RTMO02376.
- 11 ATP + 10-Formyltetrahydrofolyl L-glutamate + 11 L-Glutamate → 10-Formyltetrahydrofolylpolyglutamate + 9 ADP + 9 Orthophosphate in the cytosol. R05197, encoded by RTMO02376.
- Chorismate + L-Glutamine ⇌ L-Glutamate + 4-Amino-4-deoxychorismate in the cytosol. R01716, encoded by RTMO02969 or RTMO02968.
- 4-Amino-4-deoxychorismate → 4-Aminobenzoate + Pyruvate in the cytosol. R05553, encoded by RTMO02970.
- L-Aspartate 4-semialdehyde + Pyruvate → L-2,3-Dihydrodipicolinate + Water in the cytosol. R10147, encoded by RTMO12345.
- L-2,3-Dihydrodipicolinate + 2 Water → L-Aspartate 4-semialdehyde + Pyruvate in the cytosol. R02292, encoded by RTMO04532 or RTMO03757.
- NADH + L-Aspartate 4-semialdehyde + H+ ⇌ NAD+ + L-Homoserine in the cytosol. R01773, encoded by RTMO03095.
- L-Homoserine + ATP → O-Phospho-L-homoserine + ADP in the cytosol. R01771, encoded by RTMO03097.
- O-Phospho-L-homoserine + Water → L-Threonine + Orthophosphate in the cytosol. R01466, encoded by RTMO03252 or RTMO03096.
- NADPH + L-Aspartate 4-semialdehyde + H+ ⇌ L-Homoserine + NADP+ in the cytosol. R01775, encoded by RTMO03095.
- L-Homoserine + Succinyl-CoA → O-Succinyl-L-homoserine + CoA in the cytosol. R01777, encoded by RTMO02131.
- Hydrogen sulfide + O-Succinyl-L-homoserine → L-Homocysteine + Succinate in the cytosol. R01288, encoded by RTMO00808 or RTMO00417 or RTMO03881.
- 5-Methyltetrahydropteroyltri-L-glutamate + L-Homocysteine → Tetrahydropteroyltri-L-glutamate + L-Methionine in the cytosol. R04405, encoded by RTMO12345.
- 2 5'-Deoxyadenosine + Protoporphyrinogen IX + 2 CO2 + 2 L-Methionine ⇌ 2 S-Adenosyl-L-methionine + Coproporphyrinogen III in the cytosol. R06895, encoded by RTMO04716 or RTMO04899.
- S-Adenosyl-L-methionine + Pyrophosphate + Orthophosphate → ATP + L-Methionine + Water in the cytosol. R00177, encoded by RTMO05052.
- L-Methionine → 2-Aminobut-2-enoate + Methanethiol in the cytosol. R08635, encoded by RTMO01990 or RTMO03255.
- 2-Aminobut-2-enoate + Water → 2-Oxobutanoate + Ammonia in the cytosol. R08637, encoded by RTMO01990 or RTMO04263 or RTMO03255.
- L-Selenomethionine + Water ⇌ 2-Oxobutanoate + Methaneselenol + Ammonia in the cytosol. R04770, encoded by RTMO01990 or RTMO04263 or RTMO03255.
- 2-Oxobutanoate + CoA → Propanoyl-CoA + Formate in the cytosol. R06987, encoded by RTMO02835 or RTMO02836.
- NAD+ + Formate → CO2 + NADH + H+ in the cytosol. R00519, encoded by RTMO00678.
- ATP + Formate + Tetrahydrofolate ⇌ 10-Formyltetrahydrofolate + ADP + Orthophosphate in the cytosol. R00943, encoded by RTMO02130.
- 10-Formyltetrahydrofolate + Water → Tetrahydrofolate + Formate in the cytosol. R00944, encoded by RTMO02325.
- NAD+ + Tetrahydrofolate → Dihydrofolate + NADH + H+ in the cytosol. R00936, encoded by RTMO02100.
- NADP+ + Tetrahydrofolate ⇌ Dihydrofolate + NADPH + H+ in the cytosol. R00939, encoded by RTMO02100.
- NAD+ + Dihydrofolate → Folate + NADH + H+ in the cytosol. R02235, encoded by RTMO02100.
- Dihydrofolate + NADP+ ⇌ Folate + NADPH + H+ in the cytosol. R02236, encoded by RTMO02100.
- 2 NAD+ + Tetrahydrofolate → Folate + 2 NADH + 2 H+ in the cytosol. R00937, encoded by RTMO02100.
- 2 NADP+ + Tetrahydrofolate → Folate + 2 NADPH + 2 H+ in the cytosol. R00940, encoded by RTMO02100.
- NAD+ + Tetrahydrofolate + Glycine → 5,10-Methylenetetrahydrofolate + CO2 + Ammonia + NADH + H+ in the cytosol. R01221, encoded by RTMO00135 or RTMO01152 or RTMO00827 or RTMO00049 or RTMO00047 or RTMO00046.
- L-Serine + Water ⇌ 5,10-Methylenetetrahydrofolate + Glycine in the cytosol. R00945, encoded by RTMO1234.
- 5,10-Methylenetetrahydrofolate + NADP+ ⇌ NADPH + 5,10-Methenyltetrahydrofolate in the cytosol. R01220, encoded by RTMO01996.
- 5,10-Methenyltetrahydrofolate + Water ⇌ 10-Formyltetrahydrofolate + H+ in the cytosol. R01655, encoded by RTMO01996.
- 10-Formyltetrahydrofolate + 5'-Phosphoribosylglycinamide → Tetrahydrofolate + 5'-Phosphoribosyl-N-formylglycinamide in the cytosol. R04325, encoded by RTMO00387.
- 3-Methyl-2-oxobutanoic acid + 5,10-Methylenetetrahydrofolate + Water ⇌ Tetrahydrofolate + 2-Dehydropantoate in the cytosol. R01226, encoded by RTMO04195.
- 2-Dehydropantoate → 3-Methyl-2-oxobutanoic acid + Formaldehyde in the cytosol. R01216, encoded by RTMO04195.
- (R)-Pantoate + NADP+ ⇌ 2-Dehydropantoate + NADPH + H+ in the cytosol. R02472, encoded by RTMO04239 or RTMO02720.
- Tetrahydrofolate + Phosphatidylserine → 5,10-Methylenetetrahydrofolate + Dihydrolipoylprotein + Ammonia in the cytosol. R04125, encoded by RTMO00049.
- 5-Methyltetrahydrofolate + NADP+ ⇌ 5,10-Methylenetetrahydrofolate + NADPH + H+ in the cytosol. R01224, encoded by RTMO02786.

Subsystem: X